# Microbial metabolism in diverse environments - Gymnodinialimonas sp. 57CJ19 (part 2 of 2)
KEGG pathway gyj01120
Organism: Gymnodinialimonas sp. 57CJ19 (Prokaryotes > Bacteria > Alphaproteobacteria > Gymnodinialimonas)
The steps and any description are KEGG's general ones. This genome's genes are matched to them by orthology.

[Further reactions]
Succinate semialdehyde <=> Succinate. Succinate semialdehyde + NADP+ + H2O <=> Succinate + NADPH + H+ (R00714, EC 1.2.1.16, 1.2.1.79). Catalysed by succinate-semialdehyde dehydrogenase / glutarate-semialdehyde dehydrogenase: AADW23_01555, AADW23_03365, AADW23_09355.
(S)-3-Hydroxybutanoyl-CoA <=> Acetoacetyl-CoA. (S)-3-Hydroxybutanoyl-CoA + NADP+ <=> Acetoacetyl-CoA + NADPH + H+ (R01976, EC 1.1.1.157). Catalysed by 3-hydroxybutyryl-CoA dehydrogenase: AADW23_05375.
4-Methylcatechol <=> 3-Methyl-cis,cis-hexadienedioate. 4-Methylcatechol + Oxygen <=> 3-Methyl-cis,cis-hexadienedioate (R05299, EC 1.13.11.1). Catalysed by catechol 1,2-dioxygenase: AADW23_08825.
3-Methyl-cis,cis-hexadienedioate <=> 3-Methylmuconolactone (R09229, EC 5.5.1.1). Catalysed by muconate cycloisomerase: AADW23_08830.
Oxaloacetate + Glycine <=> Glyoxylate + L-Aspartate. Glycine + Oxaloacetate <=> Glyoxylate + L-Aspartate (R00373, EC 2.6.1.35). Catalysed by glycine---oxaloacetate transaminase: bhcA (AADW23_13090).
L-Glutamate <=> L-Glutamine. 2 L-Glutamate + NADP+ <=> L-Glutamine + 2-Oxoglutarate + NADPH + H+ (R00114, EC 1.4.1.13). Catalysed by glutamate synthase (NADPH) large chain: gltB; glutamate synthase (NADPH) small chain: AADW23_03820.
L-Glutamate <=> 2-Oxoglutarate. L-Glutamate + NAD+ + H2O <=> 2-Oxoglutarate + Ammonia + NADH + H+ (R00243, EC 1.4.1.3). Catalysed by glutamate dehydrogenase (NAD(P)+): AADW23_08400.
2-Oxoglutarate <=> Succinyl-CoA. 2-Oxoglutarate + CoA + NAD+ <=> Succinyl-CoA + CO2 + NADH + H+ (R08549, EC 1.2.1.105). Catalysed by 2-oxoglutarate dehydrogenase E1 component: AADW23_01230; dihydrolipoyl dehydrogenase: lpdA; 2-oxoglutarate dehydrogenase E2 component (dihydrolipoamide succinyltransferase): odhB (AADW23_01225).
L-Glutamate <=> L-Glutamyl-tRNA(Glu). tRNA(Glu) + L-Glutamate + ATP <=> L-Glutamyl-tRNA(Glu) + Diphosphate + AMP (R05578, EC 6.1.1.17). Catalysed by glutamyl-tRNA synthetase: gltX (AADW23_07750), gltX (AADW23_11900).
(S)-4-Amino-5-oxopentanoate <=> 5-Aminolevulinate. 5-Aminolevulinate <=> (S)-4-Amino-5-oxopentanoate (R02272, EC 5.4.3.8). Catalysed by glutamate-1-semialdehyde 2,1-aminomutase: AADW23_10420.
5-Aminolevulinate <=> Porphobilinogen. 2 5-Aminolevulinate <=> Porphobilinogen + 2 H2O (R00036, EC 4.2.1.24). Catalysed by porphobilinogen synthase: hemB (AADW23_13240).
Porphobilinogen <=> Hydroxymethylbilane. 4 Porphobilinogen + H2O <=> Hydroxymethylbilane + 4 Ammonia (R00084, EC 2.5.1.61). Catalysed by hydroxymethylbilane synthase: hemC (AADW23_01645).
Hydroxymethylbilane <=> Uroporphyrinogen III. Hydroxymethylbilane <=> Uroporphyrinogen III + H2O (R03165, EC 4.2.1.75). Catalysed by uroporphyrinogen-III synthase: AADW23_02820.
Uroporphyrinogen III <=> Precorrin 2. 2 S-Adenosyl-L-methionine + Uroporphyrinogen III <=> 2 S-Adenosyl-L-homocysteine + Precorrin 2 (R03194, EC 2.1.1.107). Catalysed by uroporphyrin-III C-methyltransferase / precorrin-2 dehydrogenase / sirohydrochlorin ferrochelatase: cysG (AADW23_11580); uroporphyrin-III C-methyltransferase: cobA (AADW23_10235).
Precorrin 2 <=> Sirohydrochlorin. Precorrin 2 + NAD+ <=> Sirohydrochlorin + NADH + H+ (R03947, EC 1.3.1.76). Catalysed by uroporphyrin-III C-methyltransferase / precorrin-2 dehydrogenase / sirohydrochlorin ferrochelatase: cysG.
3-Phospho-D-glycerate <=> 3-Phosphonooxypyruvate. 3-Phospho-D-glycerate + NAD+ <=> 3-Phosphonooxypyruvate + NADH + H+ (R01513, EC 1.1.1.95). Catalysed by D-3-phosphoglycerate dehydrogenase / 2-oxoglutarate reductase: serA (AADW23_03865).
Glycerone phosphate <=> Methylglyoxal. Glycerone phosphate <=> Methylglyoxal + Orthophosphate (R01016, EC 4.2.3.3). Catalysed by methylglyoxal synthase: AADW23_12330.
D-Ribose 5-phosphate <=> 5-Phospho-alpha-D-ribose 1-diphosphate. ATP + D-Ribose 5-phosphate <=> AMP + 5-Phospho-alpha-D-ribose 1-diphosphate (R01049, EC 2.7.6.1). Catalysed by ribose-phosphate pyrophosphokinase: AADW23_00025.
D-Lysine <=> 6-Amino-2-oxohexanoate. D-Lysine + 2-Oxo acid <=> 6-Amino-2-oxohexanoate + D-Amino acid (R02851, EC 2.6.1.21). Catalysed by D-alanine transaminase: AADW23_04440.
L-Serine <=> O-Acetyl-L-serine. L-Serine + Acetyl-CoA <=> O-Acetyl-L-serine + CoA (R00586, EC 2.3.1.30). Catalysed by serine O-acetyltransferase: cysE (AADW23_11140).
Hydrogen sulfide + O-Acetyl-L-serine <=> Acetate + L-Cysteine. O-Acetyl-L-serine + Hydrogen sulfide <=> L-Cysteine + Acetate (R00897, EC 2.5.1.47). Catalysed by cysteine synthase: AADW23_14855.
L-Serine <=> 5,10-Methylenetetrahydromethanopterin. L-Serine + 5,6,7,8-Tetrahydromethanopterin <=> 5,10-Methylenetetrahydromethanopterin + Glycine + H2O (R09099, EC 2.1.2.1). Catalysed by glycine hydroxymethyltransferase: glyA.
2-Phospho-D-glycerate <=> 3-Phospho-D-glycerate (R01518, EC 5.4.2.12). Catalysed by 2,3-bisphosphoglycerate-independent phosphoglycerate mutase: gpmI (AADW23_04555).
alpha-D-Glucose 6-phosphate <=> beta-D-Fructose 6-phosphate (R02740, EC 5.3.1.9). Catalysed by glucose-6-phosphate isomerase: pgi.
Homogentisate <=> 4-Maleylacetoacetate. Homogentisate + Oxygen <=> 4-Maleylacetoacetate (R02519, EC 1.13.11.5). Catalysed by homogentisate 1,2-dioxygenase: hmgA (AADW23_09305), hmgA (AADW23_16865).
4-Maleylacetoacetate <=> 4-Fumarylacetoacetate (R03181, EC 5.2.1.2). Catalysed by maleylacetoacetate isomerase: maiA (AADW23_09300), maiA (AADW23_16875).
3-Fumarylpyruvate <=> Fumarate + Pyruvate. 3-Fumarylpyruvate + H2O <=> Fumarate + Pyruvate (R01085, EC 3.7.1.20). Catalysed by fumarylpyruvate hydrolase: AADW23_10520.
Phenol <=> Catechol. Phenol + Oxygen + NADPH + H+ <=> Catechol + NADP+ + H2O (R00815, EC 1.14.13.7). Catalysed by phenol 2-monooxygenase (NADPH): AADW23_12675.
3,4-Dihydroxybenzoate <=> 3-Carboxy-cis,cis-muconate. 3,4-Dihydroxybenzoate + Oxygen <=> 3-Carboxy-cis,cis-muconate (R01631, EC 1.13.11.3). Catalysed by protocatechuate 3,4-dioxygenase, alpha subunit: pcaG (AADW23_02280); protocatechuate 3,4-dioxygenase, beta subunit: pcaH (AADW23_02275).
Formate <=> CO2. Formate + NAD+ <=> H+ + CO2 + NADH (R00519, EC 1.17.1.9). Catalysed by formate dehydrogenase major subunit: fdhF (AADW23_14570); formate dehydrogenase iron-sulfur subunit: AADW23_14575; formate dehydrogenase subunit delta: AADW23_14560; formate dehydrogenase subunit gamma: AADW23_14580.
4-Hydroxybenzoate <=> 3,4-Dihydroxybenzoate. 4-Hydroxybenzoate + Oxygen + NADPH + H+ <=> 3,4-Dihydroxybenzoate + NADP+ + H2O (R01298, EC 1.14.13.2). Catalysed by p-hydroxybenzoate 3-monooxygenase: pobA (AADW23_02265).
4-Hydroxybenzoate <=> 4-Hydroxybenzoyl-CoA. ATP + 4-Hydroxybenzoate + CoA <=> AMP + Diphosphate + 4-Hydroxybenzoyl-CoA (R01300, EC 6.2.1.27). Catalysed by 4-hydroxybenzoate-CoA ligase: AADW23_12615.
Benzoyl-CoA <=> 2,3-Epoxy-2,3-dihydrobenzoyl-CoA. Benzoyl-CoA + NADPH + H+ + Oxygen <=> 2,3-Epoxy-2,3-dihydrobenzoyl-CoA + NADP+ + H2O (R09555, EC 1.14.13.208). Catalysed by benzoyl-CoA 2,3-epoxidase subunit A: boxA (AADW23_12645); benzoyl-CoA 2,3-epoxidase subunit B: boxB (AADW23_12635).
4-Hydroxybenzoate <=> 4-Hydroxybenzoyl-CoA. 4-Hydroxybenzoyl-CoA + H2O <=> 4-Hydroxybenzoate + CoA (R01301, EC 3.1.2.23). Catalysed by 4-hydroxybenzoyl-CoA thioesterase: AADW23_06810.
Benzoate <=> Benzoyl-CoA. ATP + Benzoate + CoA <=> AMP + Diphosphate + Benzoyl-CoA (R01422, EC 6.2.1.25). Catalysed by 4-hydroxybenzoate-CoA ligase: AADW23_12615.
2,3-Dihydroxytoluene <=> 2-Hydroxy-6-keto-2,4-heptadienoate. 2,3-Dihydroxytoluene + Oxygen <=> 2-Hydroxy-6-keto-2,4-heptadienoate (R04089, EC 1.13.11.2). Catalysed by catechol 2,3-dioxygenase: AADW23_01045.
S-(Hydroxymethyl)glutathione <=> S-Formylglutathione. S-(Hydroxymethyl)glutathione + NAD+ <=> S-Formylglutathione + NADH + H+ (R06983, EC 1.1.1.284). Catalysed by S-(hydroxymethyl)glutathione dehydrogenase / alcohol dehydrogenase: AADW23_05955, AADW23_17190.
S-Formylglutathione <=> Formate. S-Formylglutathione + H2O <=> Formate + Glutathione (R00527, EC 3.1.2.12). Catalysed by S-formylglutathione hydrolase: fghA (AADW23_03170), fghA (AADW23_05950).
N-Methyl-L-glutamate <=> Formaldehyde. N-Methyl-L-glutamate + Acceptor + H2O <=> L-Glutamate + Formaldehyde + Reduced acceptor (R00609, EC 1.5.99.5). Catalysed by methylglutamate dehydrogenase subunit A: AADW23_08375; methylglutamate dehydrogenase subunit B: AADW23_08370; methylglutamate dehydrogenase subunit C: AADW23_08365; methylglutamate dehydrogenase subunit D: AADW23_08360.
3-Cresol <=> 2,3-Dihydroxytoluene. 3-Cresol + Oxygen + NADPH + H+ <=> 2,3-Dihydroxytoluene + NADP+ + H2O (R03566, EC 1.14.13.7). Catalysed by phenol 2-monooxygenase (NADPH): AADW23_12675.
L-Aspartate 4-semialdehyde <=> (2S,4S)-4-Hydroxy-2,3,4,5-tetrahydrodipicolinate. L-Aspartate 4-semialdehyde + Pyruvate <=> (2S,4S)-4-Hydroxy-2,3,4,5-tetrahydrodipicolinate + H2O (R10147, EC 4.3.3.7). Catalysed by 4-hydroxy-tetrahydrodipicolinate synthase: AADW23_00600, dapA (AADW23_03100), AADW23_09335, AADW23_12450, AADW23_17975.
5-Hydroxyectoine <=> (2S,3S)-2-Acetamido-3-hydroxy-4-aminobutyrate. 5-Hydroxyectoine + H2O <=> (2S,3S)-2-Acetamido-3-hydroxy-4-aminobutyrate (R13638, EC 3.5.4.44). Catalysed by ectoine hydrolase: AADW23_01135.
(2S,3S)-2-Acetamido-3-hydroxy-4-aminobutyrate <=> 4-Amino-L-allothreonine. (2S,3S)-2-Acetamido-3-hydroxy-4-aminobutyrate + H2O <=> 4-Amino-L-allothreonine + Acetate (R13639, EC 3.5.1.125). Catalysed by N2-acetyl-L-2,4-diaminobutanoate deacetylase: AADW23_01140.
2-Oxohept-3-enedioate <=> 2,4-Dihydroxyhept-2-enedioate. 2-Oxohept-3-enedioate + H2O <=> 2,4-Dihydroxyhept-2-enedioate (R04132, EC 4.2.1.-). Catalysed by 2-oxo-hept-3-ene-1,7-dioate hydratase: hpaH (AADW23_08140).
3-Hydroxypimeloyl-CoA <=> 3-Oxopimeloyl-CoA. 3-Hydroxypimeloyl-CoA + NAD+ <=> 3-Oxopimeloyl-CoA + NADH + H+ (R05305, EC 1.1.1.35). Catalysed by 3-hydroxyacyl-CoA dehydrogenase / enoyl-CoA hydratase / 3-hydroxybutyryl-CoA epimerase: AADW23_09975; 3-hydroxyacyl-CoA dehydrogenase: AADW23_12660.
3-Oxopimeloyl-CoA <=> Glutaryl-CoA. 3-Oxopimeloyl-CoA + CoA <=> Glutaryl-CoA + Acetyl-CoA (R05586, EC 2.3.1.16). Catalysed by acetyl-CoA acyltransferase: AADW23_16380, AADW23_16430.
Xanthine <=> Urate. Xanthine + NAD+ + H2O <=> Urate + NADH + H+ (R02103, EC 1.17.1.4). Catalysed by xanthine dehydrogenase small subunit: xdhA (AADW23_07475); xanthine dehydrogenase large subunit: xdhB (AADW23_07470).
5-Hydroxyisourate <=> 5-Hydroxy-2-oxo-4-ureido-2,5-dihydro-1H-imidazole-5-carboxylate. 5-Hydroxyisourate + H2O <=> 5-Hydroxy-2-oxo-4-ureido-2,5-dihydro-1H-imidazole-5-carboxylate (R06601, EC 3.5.2.17). Catalysed by 5-hydroxyisourate hydrolase: uraH (AADW23_13040).
(S)-Allantoin <=> Allantoate. (S)-Allantoin + H2O <=> Allantoate (R02425, EC 3.5.2.5). Catalysed by allantoinase: AADW23_00610, puuE (AADW23_13045).
Urea <=> HCO3- + Ammonia. Urea + 2 H2O <=> HCO3- + 2 Ammonia (R13420, EC 3.5.1.5). Catalysed by urease subunit alpha: ureC (AADW23_07975), AADW23_09070; urease subunit beta: AADW23_07980, AADW23_09065; urease subunit gamma: AADW23_07990, AADW23_09060.
Ammonia <=> L-Glutamine. ATP + L-Glutamate + Ammonia <=> ADP + Orthophosphate + L-Glutamine (R00253, EC 6.3.1.2). Catalysed by glutamine synthetase: glnA (AADW23_16605), AADW23_16830, AADW23_18570, AADW23_18580.
(S)-Ureidoglycine <=> (S)-Ureidoglycolate. (S)-Ureidoglycine + H2O <=> (S)-Ureidoglycolate + Ammonia (R05554, EC 3.5.3.26). Catalysed by (S)-ureidoglycine aminohydrolase: AADW23_13095.
Acrylic acid <=> Acrylamide. Acrylic acid + Ammonia <=> Acrylamide + H2O (R05551, EC 3.5.1.4). Catalysed by amidase: AADW23_14440.
3'-Phosphoadenylyl sulfate <=> Adenylyl sulfate. 3'-Phosphoadenylyl sulfate + H2O <=> Adenylyl sulfate + Orthophosphate (R00508, EC 3.1.3.7). Catalysed by 3'(2'), 5'-bisphosphate nucleotidase: cysQ (AADW23_03700).
Sulfite <=> Sulfate. Sulfite + Quinone + H2O <=> Sulfate + Hydroquinone (R11487, EC 1.8.5.6). Catalysed by sulfite dehydrogenase (quinone) subunit SoeA: AADW23_16845; sulfite dehydrogenase (quinone) subunit SoeB: AADW23_16850; sulfite dehydrogenase (quinone) subunit SoeC: AADW23_16855.
O-Succinyl-L-homoserine + Hydrogen sulfide <=> L-Homocysteine + Succinate (R01288, EC 2.5.1.48, 2.5.1.-). Catalysed by cystathionine gamma-synthase: AADW23_13400; O-succinylhomoserine sulfhydrylase: metZ (AADW23_11950).
Hydrogen sulfide <=> Polysulfide. n Hydrogen sulfide + n Quinone <=> Polysulfide + n Hydroquinone (R10152, EC 1.8.5.4). Catalysed by sulfide:quinone oxidoreductase: AADW23_14800.
3-Oxoadipate <=> 3-Oxoadipyl-CoA. Succinyl-CoA + 3-Oxoadipate <=> Succinate + 3-Oxoadipyl-CoA (R02990, EC 2.8.3.6). Catalysed by 3-oxoadipate CoA-transferase, alpha subunit: AADW23_07945; 3-oxoadipate CoA-transferase, beta subunit: AADW23_07950.
Methanethiol <=> Dimethyl sulfide. S-Adenosyl-L-methionine + Methanethiol <=> S-Adenosyl-L-homocysteine + Dimethyl sulfide (R11546, EC 2.1.1.334). Catalysed by methanethiol S-methyltransferase: mddA (AADW23_04485).
Anthranilate <=> Anthraniloyl-CoA. ATP + Anthranilate + CoA <=> AMP + Diphosphate + Anthraniloyl-CoA (R00982, EC 6.2.1.32). Catalysed by 2-aminobenzoate-CoA ligase: AADW23_06805.
Anthraniloyl-CoA <=> 2-Amino-5-oxocyclohex-1-enecarbonyl-CoA. Anthraniloyl-CoA + Oxygen + 2 NADH + 2 H+ <=> 2-Amino-5-oxocyclohex-1-enecarbonyl-CoA + H2O + 2 NAD+ (R03998, EC 1.14.13.40). Catalysed by anthraniloyl-CoA monooxygenase: AADW23_06780.
Anthraniloyl-CoA <=> 2-Amino-5-oxocyclohex-1-enecarbonyl-CoA. Anthraniloyl-CoA + Oxygen + 2 NADPH + 2 H+ <=> 2-Amino-5-oxocyclohex-1-enecarbonyl-CoA + H2O + 2 NADP+ (R03999, EC 1.14.13.40). Catalysed by anthraniloyl-CoA monooxygenase: AADW23_06780.
Thiosulfate <=> Sulfite. Thiosulfate + Cyanide ion <=> Sulfite + Thiocyanate (R01931, EC 2.8.1.1). Catalysed by thiosulfate/3-mercaptopyruvate sulfurtransferase: sseA (AADW23_03090).
D-Glucose 1-phosphate <=> UDP-glucose. UTP + D-Glucose 1-phosphate <=> Diphosphate + UDP-glucose (R00289, EC 2.7.7.9). Catalysed by UTP--glucose-1-phosphate uridylyltransferase: galU (AADW23_03715).
UDP-glucose <=> UDP-glucuronate. UDP-glucose + H2O + 2 NAD+ <=> UDP-glucuronate + 2 NADH + 2 H+ (R00286, EC 1.1.1.22). Catalysed by UDPglucose 6-dehydrogenase: AADW23_03285.
O-Phospho-L-serine <=> L-Serine. O-Phospho-L-serine + H2O <=> L-Serine + Orthophosphate (R00582, EC 3.1.3.3). Catalysed by phosphoserine phosphatase: serB (AADW23_03840).
Ethanol <=> Acetaldehyde. Ethanol + NAD+ <=> Acetaldehyde + NADH + H+ (R00754, EC 1.1.1.1). Catalysed by S-(hydroxymethyl)glutathione dehydrogenase / alcohol dehydrogenase: AADW23_05955, AADW23_17190.
D-Fructose 1-phosphate <=> Glycerone phosphate. D-Fructose 1-phosphate <=> Glycerone phosphate + D-Glyceraldehyde (R02568, EC 4.1.2.13). Catalysed by fructose-bisphosphate aldolase, class I: AADW23_11345; fructose-bisphosphate aldolase, class II: AADW23_16950.
beta-D-Glucose <=> D-Glucono-1,5-lactone. beta-D-Glucose + NAD+ <=> D-Glucono-1,5-lactone + NADH + H+ (R01520, EC 1.1.1.47). Catalysed by glucose 1-dehydrogenase: AADW23_10340.
beta-D-Glucose <=> D-Glucono-1,5-lactone. beta-D-Glucose + NADP+ <=> D-Glucono-1,5-lactone + NADPH + H+ (R01521, EC 1.1.1.47). Catalysed by glucose 1-dehydrogenase: AADW23_10340.
beta-D-Glucose <=> beta-D-Glucose 6-phosphate. ATP + beta-D-Glucose <=> ADP + beta-D-Glucose 6-phosphate (R01600, EC 2.7.1.2). Catalysed by glucokinase: AADW23_15085.
alpha-D-Glucose <=> alpha-D-Glucose 6-phosphate. ATP + alpha-D-Glucose <=> ADP + alpha-D-Glucose 6-phosphate (R01786, EC 2.7.1.2). Catalysed by glucokinase: AADW23_15085.
D-Glucose 1-phosphate <=> alpha-D-Glucose 6-phosphate (R00959, EC 5.4.2.2). Catalysed by phosphoglucomutase: AADW23_09820.
myo-Inositol <=> 2,4,6/3,5-Pentahydroxycyclohexanone. myo-Inositol + NAD+ <=> 2,4,6/3,5-Pentahydroxycyclohexanone + NADH + H+ (R01183, EC 1.1.1.18). Catalysed by myo-inositol 2-dehydrogenase / D-chiro-inositol 1-dehydrogenase: iolG (AADW23_00560).
2,4,6/3,5-Pentahydroxycyclohexanone <=> 3D-3,5/4-Trihydroxycyclohexane-1,2-dione. 2,4,6/3,5-Pentahydroxycyclohexanone <=> 3D-3,5/4-Trihydroxycyclohexane-1,2-dione + H2O (R02782, EC 4.2.1.44). Catalysed by inosose dehydratase: AADW23_16925.
3D-3,5/4-Trihydroxycyclohexane-1,2-dione <=> 5-Deoxy-D-glucuronate. 3D-3,5/4-Trihydroxycyclohexane-1,2-dione + H2O <=> 5-Deoxy-D-glucuronate (R08603, EC 3.7.1.22). Catalysed by 3D-(3,5/4)-trihydroxycyclohexane-1,2-dione acylhydrolase (decyclizing): iolD (AADW23_16935).
5-Deoxy-D-glucuronate <=> 2-Deoxy-5-keto-D-gluconic acid (R08503, EC 5.3.1.30). Catalysed by 5-deoxy-glucuronate isomerase: iolB (AADW23_00555), AADW23_16945.
2-Deoxy-5-keto-D-gluconic acid <=> 2-Deoxy-5-keto-D-gluconic acid 6-phosphate. 2-Deoxy-5-keto-D-gluconic acid + ATP <=> 2-Deoxy-5-keto-D-gluconic acid 6-phosphate + ADP (R05661, EC 2.7.1.92). Catalysed by 5-dehydro-2-deoxygluconokinase: iolC (AADW23_16940).
Pyridoxamine <=> Pyridoxal. Pyridoxamine + H2O + Oxygen <=> Pyridoxal + Ammonia + Hydrogen peroxide (R01710, EC 1.4.3.5). Catalysed by pyridoxamine 5'-phosphate oxidase: pdxH (AADW23_14055).
Pyridoxine <=> Pyridoxal. Pyridoxine + Oxygen <=> Pyridoxal + Hydrogen peroxide (R01711, EC 1.4.3.5). Catalysed by pyridoxamine 5'-phosphate oxidase: pdxH.
O-Phospho-L-homoserine <=> L-Threonine. O-Phospho-L-homoserine + H2O <=> L-Threonine + Orthophosphate (R01466, EC 4.2.3.1). Catalysed by threonine synthase: thrC (AADW23_09685), AADW23_10445.
L-Threonine <=> Glycine. L-Threonine <=> Glycine + Acetaldehyde (R00751, EC 4.1.2.48). Catalysed by threonine aldolase: ltaE (AADW23_16320).
L-Homoserine <=> L-Aspartate 4-semialdehyde. L-Homoserine + NAD+ <=> L-Aspartate 4-semialdehyde + NADH + H+ (R01773, EC 1.1.1.3). Catalysed by homoserine dehydrogenase: AADW23_09875.
L-Homoserine <=> L-Aspartate 4-semialdehyde. L-Homoserine + NADP+ <=> L-Aspartate 4-semialdehyde + NADPH + H+ (R01775, EC 1.1.1.3). Catalysed by homoserine dehydrogenase: AADW23_09875.
L-Homoserine <=> O-Succinyl-L-homoserine. Succinyl-CoA + L-Homoserine <=> CoA + O-Succinyl-L-homoserine (R01777, EC 2.3.1.46). Catalysed by homoserine O-succinyltransferase/O-acetyltransferase: metA (AADW23_13555).
3-[(3aS,4S,7aS)-7a-Methyl-1,5-dioxo-octahydro-1H-inden-4-yl]propanoate <=> 3-[(3aS,4S,7aS)-7a-Methyl-1,5-dioxo-octahydro-1H-inden-4-yl]propanoyl-CoA. ATP + 3-[(3aS,4S,7aS)-7a-Methyl-1,5-dioxo-octahydro-1H-inden-4-yl]propanoate + CoA <=> AMP + Diphosphate + 3-[(3aS,4S,7aS)-7a-Methyl-1,5-dioxo-octahydro-1H-inden-4-yl]propanoyl-CoA (R10769, EC 6.2.1.41). Catalysed by HIP---CoA ligase: AADW23_16360.
3-[(3aS,4S,7aS)-7a-Methyl-1,5-dioxo-octahydro-1H-inden-4-yl]propanoyl-CoA <=> 3-[(3aS,4S,5R,7aS)-5-Hydroxy-7a-methyl-1-oxooctahydro-1H-inden-4-yl]propanoyl-CoA (R13475, EC 1.1.-.-). Catalysed by hydroxylacyl dehydrogenase: AADW23_16460.
2-Dehydro-3-deoxy-L-rhamnonate <=> (S)-Lactaldehyde. 2-Dehydro-3-deoxy-L-rhamnonate <=> (S)-Lactaldehyde + Pyruvate (R02261, EC 4.1.2.53). Catalysed by 2-dehydro-3-deoxy-L-rhamnonate aldolase: AADW23_10360.
2,4-Diketo-3-deoxy-L-fuconate <=> (S)-Lactate. 2,4-Diketo-3-deoxy-L-fuconate + H2O <=> (S)-Lactate + Pyruvate (R10691, EC 3.7.1.26). Catalysed by 2,4-didehydro-3-deoxy-L-rhamnonate hydrolase: AADW23_02070, AADW23_10305.
4-Hydroxyphenylacetate <=> 3,4-Dihydroxyphenylacetate. 4-Hydroxyphenylacetate + Oxygen + NADH + H+ <=> 3,4-Dihydroxyphenylacetate + NAD+ + H2O (R02698, EC 1.14.14.9). Catalysed by 4-hydroxyphenylacetate 3-monooxygenase: AADW23_08810.
N-Succinyl-LL-2,6-diaminoheptanedioate <=> LL-2,6-Diaminoheptanedioate. N-Succinyl-LL-2,6-diaminoheptanedioate + H2O <=> Succinate + LL-2,6-Diaminoheptanedioate (R02734, EC 3.5.1.18). Catalysed by succinyl-diaminopimelate desuccinylase: dapE (AADW23_04415), AADW23_06540.
LL-2,6-Diaminoheptanedioate <=> meso-2,6-Diaminoheptanedioate (R02735, EC 5.1.1.7). Catalysed by diaminopimelate epimerase: dapF (AADW23_04245).
meso-2,6-Diaminoheptanedioate <=> L-Lysine. meso-2,6-Diaminoheptanedioate <=> L-Lysine + CO2 (R00451, EC 4.1.1.20). Catalysed by diaminopimelate decarboxylase: lysA (AADW23_05085).
2-Carboxy-2,5-dihydro-5-oxofuran-2-acetate <=> 3-Carboxy-cis,cis-muconate (R03307, EC 5.5.1.2). Catalysed by 3-carboxy-cis,cis-muconate cycloisomerase: AADW23_11195.
2-Carboxy-2,5-dihydro-5-oxofuran-2-acetate <=> 2-Oxo-2,3-dihydrofuran-5-acetate. 2-Carboxy-2,5-dihydro-5-oxofuran-2-acetate <=> 2-Oxo-2,3-dihydrofuran-5-acetate + CO2 (R03470, EC 4.1.1.44). Catalysed by 4-carboxymuconolactone decarboxylase: pcaC (AADW23_02270), AADW23_18375.
3-Hydroxy-3-(4-methylpent-3-en-1-yl)glutaryl-CoA <=> 7-Methyl-3-oxo-6-octenoyl-CoA. 3-Hydroxy-3-(4-methylpent-3-en-1-yl)glutaryl-CoA <=> 7-Methyl-3-oxo-6-octenoyl-CoA + Acetate (R08090, EC 4.1.3.4). Catalysed by hydroxymethylglutaryl-CoA lyase: AADW23_18495.
7-Methyl-3-oxo-6-octenoyl-CoA <=> 5-Methylhex-4-enoyl-CoA + Acetyl-CoA. 7-Methyl-3-oxo-6-octenoyl-CoA + CoA <=> 5-Methylhex-4-enoyl-CoA + Acetyl-CoA (R08091, EC 2.3.1.16). Catalysed by acetyl-CoA acyltransferase: AADW23_16380, AADW23_16430.
(2E)-5-Methylhexa-2,4-dienoyl-CoA <=> 3-Hydroxy-5-methylhex-4-enoyl-CoA. (2E)-5-Methylhexa-2,4-dienoyl-CoA + H2O <=> 3-Hydroxy-5-methylhex-4-enoyl-CoA (R08093, EC 4.2.1.17). Catalysed by 3-hydroxyacyl-CoA dehydrogenase / enoyl-CoA hydratase / 3-hydroxybutyryl-CoA epimerase: AADW23_09975.
3-Hydroxy-5-methylhex-4-enoyl-CoA <=> 5-Methyl-3-oxo-4-hexenoyl-CoA. 3-Hydroxy-5-methylhex-4-enoyl-CoA + NAD+ <=> 5-Methyl-3-oxo-4-hexenoyl-CoA + NADH + H+ (R08094, EC 1.1.1.35). Catalysed by 3-hydroxyacyl-CoA dehydrogenase / enoyl-CoA hydratase / 3-hydroxybutyryl-CoA epimerase: AADW23_09975.
5-Methyl-3-oxo-4-hexenoyl-CoA <=> 3-Methylcrotonyl-CoA. 5-Methyl-3-oxo-4-hexenoyl-CoA + CoA <=> 3-Methylcrotonyl-CoA + Acetyl-CoA (R08095, EC 2.3.1.16). Catalysed by acetyl-CoA acyltransferase: AADW23_16380, AADW23_16430.
O-Phospho-L-serine <=> 3-Phosphonooxypyruvate. O-Phospho-L-serine + 2-Oxoglutarate <=> 3-Phosphonooxypyruvate + L-Glutamate (R04173, EC 2.6.1.52). Catalysed by phosphoserine aminotransferase: AADW23_03860.
2,3,4,5-Tetrahydrodipicolinate <=> (2S,4S)-4-Hydroxy-2,3,4,5-tetrahydrodipicolinate. 2,3,4,5-Tetrahydrodipicolinate + NAD+ + H2O <=> (2S,4S)-4-Hydroxy-2,3,4,5-tetrahydrodipicolinate + NADH + H+ (R04198, EC 1.17.1.8). Catalysed by 4-hydroxy-tetrahydrodipicolinate reductase: dapB (AADW23_02590).
2,3,4,5-Tetrahydrodipicolinate <=> (2S,4S)-4-Hydroxy-2,3,4,5-tetrahydrodipicolinate. 2,3,4,5-Tetrahydrodipicolinate + NADP+ + H2O <=> (2S,4S)-4-Hydroxy-2,3,4,5-tetrahydrodipicolinate + NADPH + H+ (R04199, EC 1.17.1.8). Catalysed by 4-hydroxy-tetrahydrodipicolinate reductase: dapB.
3-Chloro-cis,cis-muconate <=> Protoanemonin. 3-Chloro-cis,cis-muconate <=> Protoanemonin + Hydrochloric acid + CO2 (R05390, EC 5.5.1.1). Catalysed by muconate cycloisomerase: AADW23_08830.
2,3,4,5-Tetrahydrodipicolinate <=> N-Succinyl-2-L-amino-6-oxoheptanedioate. Succinyl-CoA + 2,3,4,5-Tetrahydrodipicolinate + H2O <=> CoA + N-Succinyl-2-L-amino-6-oxoheptanedioate (R04365, EC 2.3.1.117). Catalysed by 2,3,4,5-tetrahydropyridine-2,6-dicarboxylate N-succinyltransferase: dapD (AADW23_04390).
N-Succinyl-LL-2,6-diaminoheptanedioate <=> N-Succinyl-2-L-amino-6-oxoheptanedioate. N-Succinyl-LL-2,6-diaminoheptanedioate + 2-Oxoglutarate <=> N-Succinyl-2-L-amino-6-oxoheptanedioate + L-Glutamate (R04475, EC 2.6.1.17). Catalysed by acetylornithine/N-succinyldiaminopimelate aminotransferase: AADW23_00180.
3-Sulfocatechol <=> 2-Hydroxymuconate. 3-Sulfocatechol + Oxygen + H2O <=> 2-Hydroxymuconate + Sulfite (R07795, EC 1.13.11.2). Catalysed by catechol 2,3-dioxygenase: AADW23_01045.
Chloroacetaldehyde <=> Chloroacetic acid. Chloroacetaldehyde + NAD+ + H2O <=> Chloroacetic acid + NADH + H+ (R05286, EC 1.2.1.3). Catalysed by aldehyde dehydrogenase (NAD+): AADW23_02510, AADW23_06500, AADW23_06555.
Chloroacetic acid <=> Glycolate. Chloroacetic acid + H2O <=> Glycolate + Hydrochloric acid (R05287, EC 3.8.1.2). Catalysed by 2-haloacid dehalogenase: AADW23_11180.
4-Methylmuconolactone <=> 3-Methyl-cis,cis-hexadienedioate (R05300, EC 5.5.1.1). Catalysed by muconate cycloisomerase: AADW23_08830.
trans-3-Chloro-2-propene-1-ol <=> trans-3-Chloroallyl aldehyde. trans-3-Chloro-2-propene-1-ol + NAD+ <=> trans-3-Chloroallyl aldehyde + NADH + H+ (R05233, EC 1.1.1.1). Catalysed by S-(hydroxymethyl)glutathione dehydrogenase / alcohol dehydrogenase: AADW23_05955, AADW23_17190.
trans-3-Chloroallyl aldehyde <=> trans-3-Chloroacrylic acid. trans-3-Chloroallyl aldehyde + H2O <=> trans-3-Chloroacrylic acid + 2 H+ (R05237, EC 1.2.1.3). Catalysed by aldehyde dehydrogenase (NAD+): AADW23_02510, AADW23_06500, AADW23_06555.
cis-3-Chloro-2-propene-1-ol <=> cis-3-Chloroallyl aldehyde. cis-3-Chloro-2-propene-1-ol + NAD+ <=> cis-3-Chloroallyl aldehyde + NADH + H+ (R05234, EC 1.1.1.1). Catalysed by S-(hydroxymethyl)glutathione dehydrogenase / alcohol dehydrogenase: AADW23_05955, AADW23_17190.
cis-3-Chloroallyl aldehyde <=> cis-3-Chloroacrylic acid. cis-3-Chloroallyl aldehyde + H2O <=> cis-3-Chloroacrylic acid + 2 H+ (R05238, EC 1.2.1.3). Catalysed by aldehyde dehydrogenase (NAD+): AADW23_02510, AADW23_06500, AADW23_06555.
3-Vinylcatechol <=> 2-Hydroxy-6-oxoocta-2,4,7-trienoate. 3-Vinylcatechol + Oxygen <=> 2-Hydroxy-6-oxoocta-2,4,7-trienoate (R05404, EC 1.13.11.2). Catalysed by catechol 2,3-dioxygenase: AADW23_01045.
Benzoylacetyl-CoA <=> Benzoyl-CoA. Benzoylacetyl-CoA + CoA <=> Benzoyl-CoA + Acetyl-CoA (R05506, EC 2.3.1.16). Catalysed by acetyl-CoA acyltransferase: AADW23_16380, AADW23_16430.
3-(3-Hydroxyphenyl)propanoic acid <=> 3-(2,3-Dihydroxyphenyl)propanoate. 3-(3-Hydroxyphenyl)propanoic acid + Oxygen + NADH + H+ <=> 3-(2,3-Dihydroxyphenyl)propanoate + H2O + NAD+ (R06786, EC 1.14.13.127). Catalysed by 3-(3-hydroxy-phenyl)propionate hydroxylase: AADW23_16890.
Phenylpropanoate <=> cis-3-(Carboxy-ethyl)-3,5-cyclo-hexadiene-1,2-diol. Phenylpropanoate + Oxygen + NADH + H+ <=> cis-3-(Carboxy-ethyl)-3,5-cyclo-hexadiene-1,2-diol + NAD+ (R06782, EC 1.14.12.19). Catalysed by 3-phenylpropionate/trans-cinnamate dioxygenase ferredoxin reductase component: AADW23_04890; 3-phenylpropionate/trans-cinnamate dioxygenase ferredoxin component: AADW23_06680.
4-Chlorocatechol <=> 3-Chloro-cis,cis-muconate. 4-Chlorocatechol + Oxygen <=> 3-Chloro-cis,cis-muconate (R04258, EC 1.13.11.1). Catalysed by catechol 1,2-dioxygenase: AADW23_08825.
4-Chlorocatechol <=> 5-Chloro-2-hydroxymuconic semialdehyde. 4-Chlorocatechol + Oxygen <=> 5-Chloro-2-hydroxymuconic semialdehyde (R05406, EC 1.13.11.2). Catalysed by catechol 2,3-dioxygenase: AADW23_01045.
Lactoyl-CoA <=> (S)-Lactate. Lactoyl-CoA + Acetate <=> (S)-Lactate + Acetyl-CoA (R05508, EC 2.8.3.1). Catalysed by propionate CoA-transferase: AADW23_02155.
Urea-1-carboxylate <=> CO2. Urea-1-carboxylate + H2O <=> 2 CO2 + 2 Ammonia (R00005, EC 3.5.1.54). Catalysed by allophanate hydrolase: AADW23_16130.
D-Mannonate <=> 2-Dehydro-3-deoxy-D-gluconate. D-Mannonate <=> 2-Dehydro-3-deoxy-D-gluconate + H2O (R05606, EC 4.2.1.8). Catalysed by mannonate dehydratase: AADW23_10465.
Ferulate <=> Feruloyl-CoA. Ferulate + CoA + ATP <=> Feruloyl-CoA + Products of ATP breakdown (R05744, EC 6.2.1.34). Catalysed by trans-feruloyl-CoA synthase: AADW23_06135.
1-Hydroxymethylnaphthalene <=> 1-Naphthaldehyde. 1-Hydroxymethylnaphthalene + NAD+ <=> 1-Naphthaldehyde + NADH + H+ (R06917, EC 1.1.1.1). Catalysed by S-(hydroxymethyl)glutathione dehydrogenase / alcohol dehydrogenase: AADW23_05955, AADW23_17190.
(2-Naphthyl)methanol <=> 2-Naphthaldehyde. (2-Naphthyl)methanol + NAD+ <=> 2-Naphthaldehyde + NADH + H+ (R06927, EC 1.1.1.1). Catalysed by S-(hydroxymethyl)glutathione dehydrogenase / alcohol dehydrogenase: AADW23_05955, AADW23_17190.
2-Phenylacetamide <=> Phenylacetic acid. 2-Phenylacetamide + H2O <=> Phenylacetic acid + Ammonia (R02540, EC 3.5.1.4). Catalysed by amidase: AADW23_14440.
Benzamide <=> Benzoate. Benzamide + H2O <=> Benzoate + Ammonia (R05590, EC 3.5.1.4). Catalysed by amidase: AADW23_14440.
3-Fluorocatechol <=> 2-Fluoro-cis,cis-muconate. 3-Fluorocatechol + Oxygen <=> 2-Fluoro-cis,cis-muconate (R08114, EC 1.13.11.1). Catalysed by catechol 1,2-dioxygenase: AADW23_08825.
4-Fluorocatechol <=> 3-Fluoro-cis,cis-muconate. 4-Fluorocatechol + Oxygen <=> 3-Fluoro-cis,cis-muconate (R08115, EC 1.13.11.1). Catalysed by catechol 1,2-dioxygenase: AADW23_08825.
3-Fluoro-cis,cis-muconate <=> 4-Fluoromuconolactone (R08116, EC 5.5.1.1). Catalysed by muconate cycloisomerase: AADW23_08830.
2-Dehydro-3-deoxy-L-fuconate <=> 2,4-Diketo-3-deoxy-L-fuconate. 2-Dehydro-3-deoxy-L-fuconate + NAD+ <=> 2,4-Diketo-3-deoxy-L-fuconate + NADH + H+ (R10690, EC 1.1.1.434). Catalysed by 2-dehydro-3-deoxy-L-fuconate 4-dehydrogenase: AADW23_10310.
Tetrachlorocatechol <=> Tetrachloro-cis,cis-muconate. Tetrachlorocatechol + Oxygen <=> Tetrachloro-cis,cis-muconate (R09134, EC 1.13.11.1). Catalysed by catechol 1,2-dioxygenase: AADW23_08825.
D-erythro-3-Hydroxyaspartate <=> Glyoxylate + Glycine. D-erythro-3-Hydroxyaspartate <=> Glycine + Glyoxylate (R09718, EC 4.1.3.41). Catalysed by 3-hydroxy-D-aspartate aldolase: bhcC (AADW23_13080).
1D-chiro-Inositol <=> 1-Keto-D-chiro-inositol. 1D-chiro-Inositol + NAD+ <=> 1-Keto-D-chiro-inositol + NADH + H+ (R09951, EC 1.1.1.369). Catalysed by myo-inositol 2-dehydrogenase / D-chiro-inositol 1-dehydrogenase: iolG.
D-erythro-3-Hydroxyaspartate <=> Iminoaspartate. D-erythro-3-Hydroxyaspartate <=> Iminoaspartate + H2O (R13464, EC 4.2.1.184). Catalysed by (3S)-3-hydroxy-D-aspartate dehydratase: bhcB (AADW23_13085).
3,24-Dioxocholest-4-en-26-oyl-CoA <=> 3-Oxochol-4-en-24-oyl-CoA. 3,24-Dioxocholest-4-en-26-oyl-CoA + CoA <=> 3-Oxochol-4-en-24-oyl-CoA + Propanoyl-CoA (R13467, EC 2.3.1.16). Catalysed by acetyl-CoA acyltransferase: AADW23_16380, AADW23_16430.
3,22-Dioxochol-4-en-24-oyl-CoA <=> 3-Oxopregnene-20-carboxyl-CoA. 3,22-Dioxochol-4-en-24-oyl-CoA + CoA <=> 3-Oxopregnene-20-carboxyl-CoA + Acetyl-CoA (R13471, EC 2.3.1.16). Catalysed by acetyl-CoA acyltransferase: AADW23_16380, AADW23_16430.
3-[(3aS,4S,5R,7aS)-5-Hydroxy-7a-methyl-1-oxooctahydro-1H-inden-4-yl]-3-oxopropanoyl-CoA <=> (3aS,4S,5R,7aS)-5-Hydroxy-7a-methyl-1-oxooctahydro-1H-indene-4-carboxyl-CoA + Acetyl-CoA. 3-[(3aS,4S,5R,7aS)-5-Hydroxy-7a-methyl-1-oxooctahydro-1H-inden-4-yl]-3-oxopropanoyl-CoA + CoA <=> (3aS,4S,5R,7aS)-5-Hydroxy-7a-methyl-1-oxooctahydro-1H-indene-4-carboxyl-CoA + Acetyl-CoA (R13479, EC 2.3.1.16). Catalysed by acetyl-CoA acyltransferase: AADW23_16380, AADW23_16430.
(3aS,4S,5R,7aS)-5-Hydroxy-7a-methyl-1-oxooctahydro-1H-indene-4-carboxyl-CoA <=> (7aS)-7a-Methyl-1,5-dioxo-2,3,5,6,7,7a-hexahydro-1H-indene-4-carboxyl-CoA (R13480). Catalysed by hydroxylacyl dehydrogenase: AADW23_16460; acyl-CoA dehydrogenase: AADW23_16470.
(3R)-2-(2-carboxyethyl)-3-methyl-6-oxocyclohex-1-ene-1-carboxyl-CoA <=> 9-Carboxy-6-methyl-3,7-dioxononanoyl-CoA. (3R)-2-(2-carboxyethyl)-3-methyl-6-oxocyclohex-1-ene-1-carboxyl-CoA + H2O <=> 9-Carboxy-6-methyl-3,7-dioxononanoyl-CoA (R13482, EC 4.1.-.-). Catalysed by COCHEA-CoA hydrolase alpha subunit: AADW23_16450; COCHEA-CoA hydrolase beta subunit: AADW23_16445.
9-Carboxy-6-methyl-3,7-dioxononanoyl-CoA <=> 7-Carboxy-4-methyl-5-oxoheptanoyl-CoA. 9-Carboxy-6-methyl-3,7-dioxononanoyl-CoA + CoA <=> 7-Carboxy-4-methyl-5-oxoheptanoyl-CoA + Acetyl-CoA (R13483, EC 2.3.1.16). Catalysed by acetyl-CoA acyltransferase: AADW23_16380, AADW23_16430.

[Other genes on the map]
AADW23_16565: isocitrate lyase/PEP mutase family protein [K03417; EC 4.1.3.30]
AADW23_09595: 2Fe-2S iron-sulfur cluster-binding protein [K04755]
AADW23_02285: 3-keto-5-aminohexanoate cleavage protein [K27848; EC 2.3.1.318]
AADW23_08840: 3-keto-5-aminohexanoate cleavage protein [K27848; EC 2.3.1.318]
bhcD (AADW23_13075): (GenBank) iminosuccinate reductase BhcD [K28178; EC 1.4.1.29]
AADW23_16370: SDR family oxidoreductase [K28225; EC 1.1.-.-]
AADW23_16465: enoyl-CoA hydratase family protein [K28227; EC 4.1.-.-]
AADW23_16390: acyl-CoA dehydrogenase [K28230; EC 1.3.99.-]
AADW23_16395: enoyl-CoA hydratase [K28232; EC 4.2.1.-]

[Modules complete in this genome]
Pentose phosphate pathway (Pentose phosphate cycle) (M00004)
Pentose phosphate pathway, oxidative phase, glucose-6P => ribulose-5P (M00006)
Pentose phosphate pathway, non-oxidative phase, fructose-6P => ribose-5P (M00007)
Entner-Doudoroff pathway, glucose-6P => glyceraldehyde-3P + pyruvate (M00008)
Ethylmalonyl pathway (M00373)
CAM (Crassulacean acid metabolism), light (M00169)
Dimethylsulfoniopropionate (DMSP) degradation, demethylation pathway, DMSP => methanethiol (M00990)
